SRR9220393.asm1 (Gibbons-Lab/2021_microbiome_course_data): Valine, leucine and isoleucine degradation
Organism: an organism or community that the file does not name
12 reactions and 17 genes.
The model file names no subsystems; reactions are grouped by the subsystem or pathway that their identifiers have in BiGG, VMH, KEGG or MetaCyc, so a group may be only a fragment of its pathway.

1. Methylcrotonoyl-CoA carboxylase, EC 6.4.1.4
   3-Methylbut-2-enoyl-CoA + ATP + Bicarbonate -> 3-Methylglutaconyl-CoA + ADP + H+ + Phosphate  (cytosol)
   Genes: k141_137_19

2. Methylglutaconyl-CoA hydratase, EC 4.2.1.18
   3-Methylglutaconyl-CoA + H2O <-> Hydroxymethylglutaryl CoA  (cytosol)
   Genes: k141_101_78 or k141_115_5

3. MCTC_1
   3-Methylbut-2-enoyl-CoA + ATP + Bicarbonate -> 3-Methylglutaconyl-CoA + ADP + Phosphate + H+  (cytosol)
   Genes: k141_81_61

4. 2-oxoisovalerate dehydrogenase (acylating; 4-methyl-2-oxopentaoate), EC 1.2.1.25
   4-Methyl-2-oxopentanoate + CoA + NAD+ <-> CO2 + Isovaleryl-CoA + NADH  (cytosol)
   Genes: (k141_180_160 and k141_196_3) or (k141_196_3 and k141_208_22) or (k141_208_21 and k141_208_22)

5. 2-oxoisovalerate dehydrogenase (acylating; 3-methyl-2-oxobutanoate), EC 1.2.1.25
   3-Methyl-2-oxobutanoate + CoA + NAD+ -> CO2 + Isobutyryl-CoA + NADH  (cytosol)
   Genes: (k141_180_160 and k141_196_3) or (k141_196_3 and k141_208_22) or (k141_208_21 and k141_208_22)

6. R02661
   FAD + Isobutyryl-CoA <-> 2-Methylprop-2-enoyl-CoA + FADH2  (cytosol)
   Genes: k141_210_1

7. 3-hydroxyacyl-CoA dehydratase (3-hydroxyisobutyryl-CoA) (mitochondria), EC 4.2.1.17
   2-Methylprop-2-enoyl-CoA + H2O -> (S)-3-Hydroxyisobutyryl-CoA  (cytosol)
   Genes: k141_101_78 or k141_115_5 or k141_259_75

8. 2-oxoisovalerate dehydrogenase (acylating; 3-methyl-2-oxopentanoate), EC 1.2.1.25
   (S)-3-Methyl-2-oxopentanoate + CoA + NAD+ -> 2-Methylbutanoyl-CoA + CO2 + NADH  (cytosol)
   Genes: (k141_180_160 and k141_196_3) or (k141_196_3 and k141_208_22) or (k141_208_21 and k141_208_22)

9. 2-oxoisovalerate dehydrogenase (acylating; 3-methyl-2-oxopentanoate), EC 1.3.99.3
   2-Methylbutanoyl-CoA + FAD -> Trans-2-Methylbut-2-enoyl-CoA + FADH2  (cytosol)
   Genes: k141_210_1

10. 2 Methylprop 2 enoyl CoA  2 Methylbut 2 enoyl CoA, EC 4.2.1.17
   Trans-2-Methylbut-2-enoyl-CoA + H2O -> (S)-3-Hydroxy-2-methylbutyryl-CoA  (cytosol)
   Genes: k141_101_78 or k141_115_5 or k141_18_6 or k141_259_75

11. 3 hydroxyacyl CoA dehydrogenase  2 Methylacetoacetyl CoA, EC 1.1.1.178, 1.1.1.35
   (S)-3-Hydroxy-2-methylbutyryl-CoA + NAD+ <-> 2-Methyl-3-acetoacetyl-CoA + H+ + NADH  (cytosol)
   Genes: k141_199_52 or k141_37_1 or k141_81_91

12. 2-Methylacetyl-CoA thiolase, EC 2.3.1.16, 2.3.1.9
   2-Methyl-3-acetoacetyl-CoA + CoA -> Acetyl-CoA + Propanoyl-CoA  (cytosol)
   Genes: k141_101_158 or k141_101_34 or k141_81_90